Pathway: Biosynthesis of secondary metabolites - Streptomyces koelreuteriae (part 1 of 3)
KEGG pathway skg01110
Organism: Streptomyces koelreuteriae (Prokaryotes > Bacteria > Actinomycetota > Streptomyces)
The steps and any description are KEGG's general ones. This genome's genes are matched to them by orthology.
Class: Pathway map

Valine/isoleucine biosynthesis, pyruvate => valine / 2-oxobutanoate => isoleucine (module M00019, complete in this genome)
1) Pyruvate <=> (S)-2-Acetolactate. (S)-2-Acetolactate + CO2 <=> 2 Pyruvate (R00226, EC 2.2.1.6). Catalysed by acetolactate synthase I/II/III large subunit: KJK29_10100, KJK29_24195; acetolactate synthase I/III small subunit: ilvN (KJK29_10095).
2) (S)-2-Acetolactate <=> 3-Hydroxy-3-methyl-2-oxobutanoic acid (R05071, EC 1.1.1.86). Catalysed by ketol-acid reductoisomerase: ilvC (KJK29_10090).
3) 3-Hydroxy-3-methyl-2-oxobutanoic acid <=> (R)-2,3-Dihydroxy-3-methylbutanoate. (R)-2,3-Dihydroxy-3-methylbutanoate + NADP+ <=> 3-Hydroxy-3-methyl-2-oxobutanoic acid + NADPH + H+ (R04440, EC 1.1.1.86). Catalysed by ketol-acid reductoisomerase: ilvC.
- Alternative to steps 2-3: (S)-2-Acetolactate => (R)-2,3-Dihydroxy-3-methylbutanoate. (R)-2,3-Dihydroxy-3-methylbutanoate + NADP+ <=> (S)-2-Acetolactate + NADPH + H+ (R04439, EC 1.1.1.86). Catalysed by ketol-acid reductoisomerase: ilvC.
4) (R)-2,3-Dihydroxy-3-methylbutanoate <=> 3-Methyl-2-oxobutanoic acid. (R)-2,3-Dihydroxy-3-methylbutanoate <=> 3-Methyl-2-oxobutanoic acid + H2O (R04441, EC 4.2.1.9). Catalysed by dihydroxy-acid dehydratase: ilvD (KJK29_15650).
5) 3-Methyl-2-oxobutanoic acid <=> L-Valine. L-Valine + 2-Oxoglutarate <=> 3-Methyl-2-oxobutanoic acid + L-Glutamate (R01214, EC 2.6.1.42). Catalysed by branched-chain amino acid aminotransferase: KJK29_10015, KJK29_31635.
6) New starting compound: 2-Oxobutanoate <=> (S)-2-Aceto-2-hydroxybutanoate. Pyruvate + 2-Oxobutanoate <=> (S)-2-Aceto-2-hydroxybutanoate + CO2 (R08648, EC 2.2.1.6). Catalysed by acetolactate synthase I/II/III large subunit: KJK29_10100, KJK29_24195; acetolactate synthase I/III small subunit: ilvN.
7) (S)-2-Aceto-2-hydroxybutanoate <=> (R)-3-Hydroxy-3-methyl-2-oxopentanoate (R05069, EC 1.1.1.86). Catalysed by ketol-acid reductoisomerase: ilvC.
8) (R)-3-Hydroxy-3-methyl-2-oxopentanoate <=> (R)-2,3-Dihydroxy-3-methylpentanoate. (R)-2,3-Dihydroxy-3-methylpentanoate + NADP+ <=> (R)-3-Hydroxy-3-methyl-2-oxopentanoate + NADPH + H+ (R05068, EC 1.1.1.86). Catalysed by ketol-acid reductoisomerase: ilvC.
9) (R)-2,3-Dihydroxy-3-methylpentanoate <=> (S)-3-Methyl-2-oxopentanoic acid. (R)-2,3-Dihydroxy-3-methylpentanoate <=> (S)-3-Methyl-2-oxopentanoic acid + H2O (R05070, EC 4.2.1.9). Catalysed by dihydroxy-acid dehydratase: ilvD.
10) (S)-3-Methyl-2-oxopentanoic acid <=> L-Isoleucine. L-Isoleucine + 2-Oxoglutarate <=> (S)-3-Methyl-2-oxopentanoic acid + L-Glutamate (R02199, EC 2.6.1.42). Catalysed by branched-chain amino acid aminotransferase: KJK29_10015, KJK29_31635.

Histidine biosynthesis, PRPP => histidine (module M00026, complete in this genome)
1) 5-Phospho-alpha-D-ribose 1-diphosphate <=> 1-(5-Phospho-D-ribosyl)-ATP. 1-(5-Phospho-D-ribosyl)-ATP + Diphosphate <=> ATP + 5-Phospho-alpha-D-ribose 1-diphosphate (R01071, EC 2.4.2.17). Catalysed by ATP phosphoribosyltransferase: KJK29_32180.
2) 1-(5-Phospho-D-ribosyl)-ATP <=> Phosphoribosyl-AMP. 1-(5-Phospho-D-ribosyl)-ATP + H2O <=> Phosphoribosyl-AMP + Diphosphate (R04035, EC 3.6.1.31). Catalysed by phosphoribosyl-ATP pyrophosphohydrolase: KJK29_32175.
3) Phosphoribosyl-AMP <=> 5-(5-Phospho-D-ribosylaminoformimino)-1-(5-phosphoribosyl)-imidazole-4-carboxamide. Phosphoribosyl-AMP + H2O <=> 5-(5-Phospho-D-ribosylaminoformimino)-1-(5-phosphoribosyl)-imidazole-4-carboxamide (R04037, EC 3.5.4.19). Catalysed by phosphoribosyl-AMP cyclohydrolase: hisI (KJK29_28695).
4) 5-(5-Phospho-D-ribosylaminoformimino)-1-(5-phosphoribosyl)-imidazole-4-carboxamide <=> N-(5'-Phospho-D-1'-ribulosylformimino)-5-amino-1-(5''-phospho-D-ribosyl)-4-imidazolecarboxamide (R04640, EC 5.3.1.16). Catalysed by phosphoribosyl isomerase A: priA (KJK29_28675).
5) N-(5'-Phospho-D-1'-ribulosylformimino)-5-amino-1-(5''-phospho-D-ribosyl)-4-imidazolecarboxamide <=> D-erythro-1-(Imidazol-4-yl)glycerol 3-phosphate. N-(5'-Phospho-D-1'-ribulosylformimino)-5-amino-1-(5''-phospho-D-ribosyl)-4-imidazolecarboxamide + L-Glutamine <=> D-erythro-1-(Imidazol-4-yl)glycerol 3-phosphate + 1-(5'-Phosphoribosyl)-5-amino-4-imidazolecarboxamide + L-Glutamate (R04558, EC 4.3.2.10). Catalysed by imidazole glycerol-phosphate synthase subunit HisF: hisF (KJK29_28685); imidazole glycerol-phosphate synthase subunit HisH: hisH (KJK29_28670).
6) D-erythro-1-(Imidazol-4-yl)glycerol 3-phosphate <=> 3-(Imidazol-4-yl)-2-oxopropyl phosphate. D-erythro-1-(Imidazol-4-yl)glycerol 3-phosphate <=> 3-(Imidazol-4-yl)-2-oxopropyl phosphate + H2O (R03457, EC 4.2.1.19). Catalysed by imidazoleglycerol-phosphate dehydratase: hisB (KJK29_28660).
7) 3-(Imidazol-4-yl)-2-oxopropyl phosphate <=> L-Histidinol phosphate. L-Histidinol phosphate + 2-Oxoglutarate <=> 3-(Imidazol-4-yl)-2-oxopropyl phosphate + L-Glutamate (R03243, EC 2.6.1.9). Catalysed by histidinol-phosphate aminotransferase: hisC (KJK29_19045), KJK29_28655, KJK29_29925.
8) L-Histidinol phosphate <=> L-Histidinol. L-Histidinol phosphate + H2O <=> L-Histidinol + Orthophosphate (R03013, EC 3.1.3.15). Catalysed by histidinol-phosphatase: hisN (KJK29_11535).
9) L-Histidinol <=> L-Histidinal. L-Histidinol + NAD+ <=> L-Histidinal + NADH + H+ (R03012, EC 1.1.1.23). Catalysed by histidinol dehydrogenase: hisD (KJK29_28650).
10) L-Histidinal <=> L-Histidine. L-Histidinal + H2O + NAD+ <=> L-Histidine + NADH + H+ (R01163, EC 1.1.1.23). Catalysed by histidinol dehydrogenase: hisD.

C5 isoprenoid biosynthesis, non-mevalonate pathway (module M00096, complete in this genome)
1) D-Glyceraldehyde 3-phosphate + Pyruvate <=> 1-Deoxy-D-xylulose 5-phosphate. Pyruvate + D-Glyceraldehyde 3-phosphate <=> 1-Deoxy-D-xylulose 5-phosphate + CO2 (R05636, EC 2.2.1.7). Catalysed by 1-deoxy-D-xylulose-5-phosphate synthase: dxs (KJK29_04165), dxs (KJK29_07575).
2) 1-Deoxy-D-xylulose 5-phosphate <=> 2-C-Methyl-D-erythritol 4-phosphate. 2-C-Methyl-D-erythritol 4-phosphate + NADP+ <=> 1-Deoxy-D-xylulose 5-phosphate + NADPH + H+ (R05688, EC 1.1.1.267). Catalysed by 1-deoxy-D-xylulose-5-phosphate reductoisomerase: dxr (KJK29_09180).
3) 2-C-Methyl-D-erythritol 4-phosphate <=> 4-(Cytidine 5'-diphospho)-2-C-methyl-D-erythritol. 2-C-Methyl-D-erythritol 4-phosphate + CTP <=> 4-(Cytidine 5'-diphospho)-2-C-methyl-D-erythritol + Diphosphate (R05633, EC 2.7.7.60). Catalysed by 2-C-methyl-D-erythritol 4-phosphate cytidylyltransferase: ispD (KJK29_20585).
4) 4-(Cytidine 5'-diphospho)-2-C-methyl-D-erythritol <=> 2-Phospho-4-(cytidine 5'-diphospho)-2-C-methyl-D-erythritol. 4-(Cytidine 5'-diphospho)-2-C-methyl-D-erythritol + ATP <=> 2-Phospho-4-(cytidine 5'-diphospho)-2-C-methyl-D-erythritol + ADP (R05634, EC 2.7.1.148). Catalysed by 4-diphosphocytidyl-2-C-methyl-D-erythritol kinase: KJK29_22260.
5) 2-Phospho-4-(cytidine 5'-diphospho)-2-C-methyl-D-erythritol <=> 2-C-Methyl-D-erythritol 2,4-cyclodiphosphate. 2-Phospho-4-(cytidine 5'-diphospho)-2-C-methyl-D-erythritol <=> 2-C-Methyl-D-erythritol 2,4-cyclodiphosphate + CMP (R05637, EC 4.6.1.12). Catalysed by 2-C-methyl-D-erythritol 2,4-cyclodiphosphate synthase: ispF (KJK29_20590).
6) 2-C-Methyl-D-erythritol 2,4-cyclodiphosphate <=> 1-Hydroxy-2-methyl-2-butenyl 4-diphosphate. 2-C-Methyl-D-erythritol 2,4-cyclodiphosphate + 2 Reduced ferredoxin <=> 1-Hydroxy-2-methyl-2-butenyl 4-diphosphate + H2O + 2 Oxidized ferredoxin (R08689, EC 1.17.7.1). Catalysed by (E)-4-hydroxy-3-methylbut-2-enyl-diphosphate synthase: ispG (KJK29_04170), ispG (KJK29_09170). Alternatively: 1-Hydroxy-2-methyl-2-butenyl 4-diphosphate + H2O + Oxidized flavodoxin <=> 2-C-Methyl-D-erythritol 2,4-cyclodiphosphate + Reduced flavodoxin (R10859, EC 1.17.7.3). Catalysed by (E)-4-hydroxy-3-methylbut-2-enyl-diphosphate synthase: ispG.
7) 1-Hydroxy-2-methyl-2-butenyl 4-diphosphate <=> Isopentenyl diphosphate. 1-Hydroxy-2-methyl-2-butenyl 4-diphosphate + 2 Reduced ferredoxin + 2 H+ <=> Isopentenyl diphosphate + 2 Oxidized ferredoxin + H2O (R05884, EC 1.17.7.4). Catalysed by 4-hydroxy-3-methylbut-2-en-1-yl diphosphate reductase: KJK29_12185.
8) Isopentenyl diphosphate <=> Dimethylallyl diphosphate (R01123, EC 5.3.3.2). Catalysed by isopentenyl-diphosphate Delta-isomerase: idi (KJK29_04255).

Nogalavinone/aklavinone biosynthesis, deoxynogalonate/deoxyaklanonate => nogalavinone/aklavinone (module M00781, complete in this genome)
1) Deoxynogalonate <=> Nogalonate. Deoxynogalonate + Oxygen <=> Nogalonate + H2O (R09327, EC 1.13.12.22). Catalysed by deoxynogalonate / 12-deoxyaklanonic acid monooxygenase: KJK29_16080.
2) Nogalonate <=> Methyl nogalonate. Nogalonate + S-Adenosyl-L-methionine <=> Methyl nogalonate + S-Adenosyl-L-homocysteine (R06675, EC 2.1.1.-). Catalysed by O-methyltransferase / aklanonic acid methyltransferase: KJK29_16200.
3) Methyl nogalonate <=> Nogalaviketone (R09328, EC 5.5.1.26). Catalysed by nogalonic acid methyl ester cyclase / aklanonic acid methyl ester cyclase: KJK29_16195.
4) Nogalaviketone <=> Nogalavinone. Nogalaviketone + NADPH + H+ <=> Nogalavinone + NADP+ (R09329, EC 1.1.1.-). Catalysed by nogalaviketone/aklaviketone reductase: KJK29_16140.
5) New starting compound: 12-Deoxyaklanonic acid <=> Aklanonate. 12-Deoxyaklanonic acid + Oxygen <=> Aklanonate + H2O (R06679, EC 1.13.12.-). Catalysed by deoxynogalonate / 12-deoxyaklanonic acid monooxygenase: KJK29_16080.
6) Aklanonate <=> Methyl aklanonate. Aklanonate + S-Adenosyl-L-methionine <=> Methyl aklanonate + S-Adenosyl-L-homocysteine (R06680, EC 2.1.1.288). Catalysed by O-methyltransferase / aklanonic acid methyltransferase: KJK29_16200.
7) Methyl aklanonate <=> Aklaviketone (R06681, EC 5.5.1.23). Catalysed by nogalonic acid methyl ester cyclase / aklanonic acid methyl ester cyclase: KJK29_16195.
8) Aklaviketone <=> Aklavinone. Aklaviketone + NADPH + H+ <=> Aklavinone + NADP+ (R06682, EC 1.1.1.362). Catalysed by nogalaviketone/aklaviketone reductase: KJK29_16140.

Siroheme biosynthesis, glutamyl-tRNA => siroheme (module M00846, complete in this genome)
1) L-Glutamyl-tRNA(Glu) <=> (S)-4-Amino-5-oxopentanoate. L-Glutamyl-tRNA(Glu) + NADPH + H+ <=> (S)-4-Amino-5-oxopentanoate + tRNA(Glu) + NADP+ (R04109, EC 1.2.1.70). Catalysed by glutamyl-tRNA reductase: KJK29_15525.
2) (S)-4-Amino-5-oxopentanoate <=> 5-Aminolevulinate. 5-Aminolevulinate <=> (S)-4-Amino-5-oxopentanoate (R02272, EC 5.4.3.8). Catalysed by glutamate-1-semialdehyde 2,1-aminomutase: hemL (KJK29_15290), KJK29_33085.
3) 5-Aminolevulinate <=> Porphobilinogen. 2 5-Aminolevulinate <=> Porphobilinogen + 2 H2O (R00036, EC 4.2.1.24). Catalysed by porphobilinogen synthase: hemB (KJK29_15505).
4) Porphobilinogen <=> Hydroxymethylbilane. 4 Porphobilinogen + H2O <=> Hydroxymethylbilane + 4 Ammonia (R00084, EC 2.5.1.61). Catalysed by hydroxymethylbilane synthase: hemC (KJK29_15520), hemC (KJK29_38035).
5) Hydroxymethylbilane <=> Uroporphyrinogen III. Hydroxymethylbilane <=> Uroporphyrinogen III + H2O (R03165, EC 4.2.1.75). Catalysed by uroporphyrinogen-III synthase: KJK29_23235; uroporphyrinogen III methyltransferase / synthase: KJK29_15515.
6) Uroporphyrinogen III <=> Precorrin 2. 2 S-Adenosyl-L-methionine + Uroporphyrinogen III <=> 2 S-Adenosyl-L-homocysteine + Precorrin 2 (R03194, EC 2.1.1.107). Catalysed by uroporphyrin-III C-methyltransferase / precorrin-2 dehydrogenase / sirohydrochlorin ferrochelatase: cobA (KJK29_31575); uroporphyrinogen III methyltransferase / synthase: KJK29_15515.
7) Precorrin 2 <=> Sirohydrochlorin. Precorrin 2 + NAD+ <=> Sirohydrochlorin + NADH + H+ (R03947, EC 1.3.1.76). Catalysed by uroporphyrin-III C-methyltransferase / precorrin-2 dehydrogenase / sirohydrochlorin ferrochelatase: cobA.
8) Sirohydrochlorin <=> Siroheme. Siroheme + 2 H+ <=> Fe2+ + Sirohydrochlorin (R02864, EC 4.99.1.4). Catalysed by uroporphyrin-III C-methyltransferase / precorrin-2 dehydrogenase / sirohydrochlorin ferrochelatase: cobA.

Glyoxylate cycle (module M00012, complete in this genome)
1) Acetyl-CoA + Oxaloacetate <=> Citrate. Citrate + CoA <=> Acetyl-CoA + H2O + Oxaloacetate (R00351, EC 2.3.3.1, 2.3.3.5). Catalysed by citrate synthase: KJK29_00900, KJK29_08545, KJK29_08550, KJK29_21260, KJK29_24415.
2) Citrate <=> cis-Aconitate. Citrate <=> cis-Aconitate + H2O (R01325, EC 4.2.1.3). Catalysed by aconitate hydratase: acnA (KJK29_07760).
3) cis-Aconitate <=> Isocitrate. Isocitrate <=> cis-Aconitate + H2O (R01900, EC 4.2.1.3). Catalysed by aconitate hydratase: acnA.
4) Isocitrate <=> Glyoxylate. Isocitrate <=> Succinate + Glyoxylate (R00479, EC 4.1.3.1). Catalysed by isocitrate/methylisocitrate lyase: aceA (KJK29_36150).
5) Acetyl-CoA + Glyoxylate <=> (S)-Malate. (S)-Malate + CoA <=> Acetyl-CoA + H2O + Glyoxylate (R00472, EC 2.3.3.9). Catalysed by malate synthase: aceB (KJK29_05990), aceB (KJK29_36145).
6) (S)-Malate <=> Oxaloacetate. (S)-Malate + NAD+ <=> Oxaloacetate + NADH + H+ (R00342, EC 1.1.1.37). Catalysed by malate dehydrogenase: KJK29_13425.

Threonine biosynthesis, aspartate => homoserine => threonine (module M00018, complete in this genome)
1) L-Aspartate <=> 4-Phospho-L-aspartate. ATP + L-Aspartate <=> ADP + 4-Phospho-L-aspartate (R00480, EC 2.7.2.4). Catalysed by aspartate kinase: KJK29_16715.
2) 4-Phospho-L-aspartate <=> L-Aspartate 4-semialdehyde. L-Aspartate 4-semialdehyde + Orthophosphate + NADP+ <=> 4-Phospho-L-aspartate + NADPH + H+ (R02291, EC 1.2.1.11). Catalysed by aspartate-semialdehyde dehydrogenase: KJK29_16710, KJK29_24970.
3) L-Aspartate 4-semialdehyde <=> L-Homoserine. L-Homoserine + NAD+ <=> L-Aspartate 4-semialdehyde + NADH + H+ (R01773, EC 1.1.1.3). Catalysed by homoserine dehydrogenase: KJK29_11015. Alternatively: L-Homoserine + NADP+ <=> L-Aspartate 4-semialdehyde + NADPH + H+ (R01775, EC 1.1.1.3). Catalysed by homoserine dehydrogenase: KJK29_11015.
4) L-Homoserine <=> O-Phospho-L-homoserine. ATP + L-Homoserine <=> ADP + O-Phospho-L-homoserine (R01771, EC 2.7.1.39). Catalysed by homoserine kinase: KJK29_11005.
5) O-Phospho-L-homoserine <=> L-Threonine. O-Phospho-L-homoserine + H2O <=> L-Threonine + Orthophosphate (R01466, EC 4.2.3.1). Catalysed by threonine synthase: KJK29_11010, KJK29_20830.

Ornithine-ammonia cycle (module M00978, complete in this genome)
1) Ammonia <=> L-Glutamine. ATP + L-Glutamate + Ammonia <=> ADP + Orthophosphate + L-Glutamine (R00253, EC 6.3.1.2). Catalysed by glutamine synthetase: KJK29_00620, KJK29_04030, glnA (KJK29_27560), KJK29_27775, glnA (KJK29_27855), KJK29_31275.
2) L-Glutamine <=> Carbamoyl phosphate. 2 ATP + L-Glutamine + HCO3- + H2O <=> 2 ADP + Orthophosphate + L-Glutamate + Carbamoyl phosphate (R00575, EC 6.3.5.5). Catalysed by carbamoyl-phosphate synthase large subunit: carB (KJK29_32005); carbamoyl-phosphate synthase small subunit: carA (KJK29_32000).
3) Carbamoyl phosphate <=> L-Citrulline. Carbamoyl phosphate + L-Ornithine <=> Orthophosphate + L-Citrulline (R01398, EC 2.1.3.3). Catalysed by ornithine carbamoyltransferase: argF (KJK29_07885).
4) L-Citrulline <=> N-(L-Arginino)succinate. ATP + L-Citrulline + L-Aspartate <=> AMP + Diphosphate + N-(L-Arginino)succinate (R01954, EC 6.3.4.5). Catalysed by argininosuccinate synthase: argG (KJK29_06285), KJK29_31485.
5) N-(L-Arginino)succinate <=> L-Arginine. N-(L-Arginino)succinate <=> Fumarate + L-Arginine (R01086, EC 4.3.2.1). Catalysed by argininosuccinate lyase: argH (KJK29_31490).
6) L-Arginine <=> CO2 + Ammonia. L-Arginine + 2 H2O <=> L-Ornithine + CO2 + 2 Ammonia (R13308, EC 3.5.3.27). Catalysed by arginine dihydrolase: KJK29_33355.

Pantothenate biosynthesis, valine/L-aspartate => pantothenate (module M00119, complete in this genome)
1) L-Valine <=> 3-Methyl-2-oxobutanoic acid. Reaction R01214 (KJK29_10015, KJK29_31635), as in step 5 of module M00019.
2) 3-Methyl-2-oxobutanoic acid <=> 2-Dehydropantoate. 5,10-Methylenetetrahydrofolate + 3-Methyl-2-oxobutanoic acid + H2O <=> Tetrahydrofolate + 2-Dehydropantoate (R01226, EC 2.1.2.11). Catalysed by 3-methyl-2-oxobutanoate hydroxymethyltransferase: panB (KJK29_27515).
3) 2-Dehydropantoate <=> (R)-Pantoate. (R)-Pantoate + NADP+ <=> 2-Dehydropantoate + NADPH + H+ (R02472, EC 1.1.1.169). Catalysed by 2-dehydropantoate 2-reductase: KJK29_05120, KJK29_06555, KJK29_26910.
4) New starting compound: L-Aspartate <=> beta-Alanine. L-Aspartate <=> beta-Alanine + CO2 (R00489, EC 4.1.1.11, 4.1.1.15). Catalysed by aspartate 1-decarboxylase: KJK29_03465; glutamate decarboxylase: KJK29_16010.
5) (R)-Pantoate + beta-Alanine <=> Pantothenate. ATP + (R)-Pantoate + beta-Alanine <=> AMP + Diphosphate + Pantothenate (R02473, EC 6.3.2.1). Catalysed by pantoate--beta-alanine ligase: panC (KJK29_15815).

Leucine biosynthesis, 2-oxoisovalerate => 2-oxoisocaproate (module M00432, complete in this genome)
1) 3-Methyl-2-oxobutanoic acid + Acetyl-CoA <=> alpha-Isopropylmalate. alpha-Isopropylmalate + CoA <=> Acetyl-CoA + 3-Methyl-2-oxobutanoic acid + H2O (R01213, EC 2.3.3.13). Catalysed by 2-isopropylmalate synthase: cimA (KJK29_09980), KJK29_10390, leuA (KJK29_25820).
2) alpha-Isopropylmalate <=> (2R,3S)-3-Isopropylmalate. alpha-Isopropylmalate <=> 2-Isopropylmaleate + H2O (R03968, EC 4.2.1.33). Catalysed by 3-isopropylmalate/(R)-2-methylmalate dehydratase large subunit: leuC (KJK29_09820); 3-isopropylmalate/(R)-2-methylmalate dehydratase small subunit: leuD (KJK29_09815). Then: (2R,3S)-3-Isopropylmalate <=> 2-Isopropylmaleate + H2O (R04001, EC 4.2.1.33). Catalysed by 3-isopropylmalate/(R)-2-methylmalate dehydratase large subunit: leuC; 3-isopropylmalate/(R)-2-methylmalate dehydratase small subunit: leuD.
3) (2R,3S)-3-Isopropylmalate => 4-Methyl-2-oxopentanoate. (2R,3S)-3-Isopropylmalate + NAD+ <=> (2S)-2-Isopropyl-3-oxosuccinate + NADH + H+ (R04426, EC 1.1.1.85). Catalysed by 3-isopropylmalate dehydrogenase: KJK29_10020. Then: 4-Methyl-2-oxopentanoate + CO2 <=> (2S)-2-Isopropyl-3-oxosuccinate (R01652). Non-enzymatic.

dTDP-L-Rha biosynthesis, Glc-1P => dTDP-L-Rha (module M00793, complete in this genome)
1) D-Glucose 1-phosphate <=> dTDP-glucose. dTTP + D-Glucose 1-phosphate <=> Diphosphate + dTDP-glucose (R02328, EC 2.7.7.24). Catalysed by glucose-1-phosphate thymidylyltransferase: KJK29_01665, rfbA (KJK29_16215).
2) dTDP-glucose <=> dTDP-4-oxo-6-deoxy-D-glucose. dTDP-glucose <=> dTDP-4-oxo-6-deoxy-D-glucose + H2O (R06513, EC 4.2.1.46). Catalysed by dTDP-glucose 4,6-dehydratase: rfbB (KJK29_01660), rfbB (KJK29_16045), KJK29_38225.
3) dTDP-4-oxo-6-deoxy-D-glucose <=> dTDP-4-dehydro-beta-L-rhamnose (R06514, EC 5.1.3.13). Catalysed by dTDP-4-dehydrorhamnose 3,5-epimerase: rfbC (KJK29_01645), rfbC (KJK29_33090).
4) dTDP-4-dehydro-beta-L-rhamnose <=> dTDP-L-rhamnose. dTDP-L-rhamnose + NADP+ <=> dTDP-4-dehydro-beta-L-rhamnose + NADPH + H+ (R02777, EC 1.1.1.133). Catalysed by dTDP-4-dehydrorhamnose reductase: rfbD (KJK29_01655).

C10-C20 isoprenoid biosynthesis, bacteria (module M00364, complete in this genome)
1) Dimethylallyl diphosphate + Isopentenyl diphosphate <=> Geranyl diphosphate. Dimethylallyl diphosphate + Isopentenyl diphosphate <=> Diphosphate + Geranyl diphosphate (R01658, EC 2.5.1.1). Catalysed by geranylgeranyl diphosphate synthase, type I: KJK29_04190, KJK29_11320, KJK29_23645, KJK29_37760.
2) Geranyl diphosphate + Isopentenyl diphosphate <=> trans,trans-Farnesyl diphosphate. Geranyl diphosphate + Isopentenyl diphosphate <=> Diphosphate + trans,trans-Farnesyl diphosphate (R02003, EC 2.5.1.10). Catalysed by geranylgeranyl diphosphate synthase, type I: KJK29_04190, KJK29_11320, KJK29_23645, KJK29_37760.
3) trans,trans-Farnesyl diphosphate + Isopentenyl diphosphate <=> Geranylgeranyl diphosphate. trans,trans-Farnesyl diphosphate + Isopentenyl diphosphate <=> Diphosphate + Geranylgeranyl diphosphate (R02061, EC 2.5.1.29). Catalysed by geranylgeranyl diphosphate synthase, type I: KJK29_04190, KJK29_11320, KJK29_23645, KJK29_37760.

Kanosamine biosynthesis, glucose-6P => kanosamine (module M00877, complete in this genome)
1) D-Glucose 6-phosphate <=> 3-Dehydro-D-glucose 6-phosphate. D-Glucose 6-phosphate + NAD+ <=> 3-Dehydro-D-glucose 6-phosphate + NADH + H+ (R10519, EC 1.1.1.361). Catalysed by glucose-6-phosphate 3-dehydrogenase: KJK29_07485.
2) 3-Dehydro-D-glucose 6-phosphate <=> Kanosamine 6-phosphate. Kanosamine 6-phosphate + 2-Oxoglutarate <=> 3-Dehydro-D-glucose 6-phosphate + L-Glutamate (R10698, EC 2.6.1.104). Catalysed by 3-dehydro-glucose-6-phosphate---glutamate transaminase: KJK29_07475.
3) Kanosamine 6-phosphate <=> Kanosamine. Kanosamine 6-phosphate + H2O <=> Kanosamine + Orthophosphate (R10547, EC 3.1.3.92). Catalysed by kanosamine-6-phosphate phosphatase: KJK29_07480.

Type II polyketide backbone biosynthesis, acyl-CoA + malonyl-CoA => polyketide (module M00778, partly present)
1) Malonyl-CoA <=> 3,5,7,9,11,13,15-Heptaoxo-hexadecanoyl-[acp]. 8 Malonyl-CoA + Acyl-carrier protein <=> 3,5,7,9,11,13,15-Heptaoxo-hexadecanoyl-[acp] + 8 CO2 + 8 CoA (R09258, EC 2.3.1.-). Catalysed by minimal PKS ketosynthase (KS/KS alpha): KJK29_16075; minimal PKS chain-length factor (CLF/KS beta): KJK29_16070; minimal PKS acyl carrier protein: KJK29_16210.
2) 3,5,7,9,11,13,15-Heptaoxo-hexadecanoyl-[acp] <=> 7,9,12-Octaketide intermediate 1 (R09259). Catalysed by minimal PKS ketosynthase (KS/KS alpha): KJK29_16075; minimal PKS chain-length factor (CLF/KS beta): KJK29_16070; minimal PKS acyl carrier protein: KJK29_16210.
3) 7,9,12-Octaketide intermediate 1 <=> 7,9,12-Octaketide intermediate 2. 7,9,12-Octaketide intermediate 1 + NADPH + H+ <=> 7,9,12-Octaketide intermediate 2 + NADP+ (R09262, EC 1.1.1.-). Catalysed by ketoreductase: KJK29_16150.
4) 7,9,12-Octaketide intermediate 2 <=> 7,9,12-Octaketide intermediate 3. Reaction R09265. No gene is listed for this step.
5) 7,9,12-Octaketide intermediate 3 <=> Octaketide bicyclic intermediate. Reaction R09305. No gene is listed for this step.
6) From the substrate of step 1: Malonamoyl-[acyl-carrier protein] + Malonyl-CoA <=> 18-Carbamoyl-3,5,7,9,11,13,15,17-octaoxooctadecanoyl-[acp]. Malonamoyl-[acyl-carrier protein] + 8 Malonyl-CoA <=> 18-Carbamoyl-3,5,7,9,11,13,15,17-octaoxooctadecanoyl-[acp] + 8 CO2 + 8 CoA (R11516, EC 2.3.1.260). Catalysed by minimal PKS ketosynthase (KS/KS alpha): KJK29_16075; minimal PKS chain-length factor (CLF/KS beta): KJK29_16070; minimal PKS acyl carrier protein: KJK29_16210.
7) 18-Carbamoyl-3,5,7,9,11,13,15,17-octaoxooctadecanoyl-[acp] <=> C-9 Reduced nonaketamide. 18-Carbamoyl-3,5,7,9,11,13,15,17-octaoxooctadecanoyl-[acp] + NADPH + H+ <=> C-9 Reduced nonaketamide + NADP+ (R06642, EC 1.1.1.-). Catalysed by ketoreductase: KJK29_16150.
8) C-9 Reduced nonaketamide <=> Nonaketamide monocyclic intermediate. Reaction R09187. No gene is listed for this step.
9) Nonaketamide monocyclic intermediate <=> Nonaketamide tricyclic intermediate (R09188). Catalysed by cyclase: KJK29_16130.
10) From the substrate of step 6: Malonyl-CoA <=> 3,5,7,9,11,13,15,17,19-Nonaoxo-eicosanoyl-[acp]. 10 Malonyl-CoA + Acyl-carrier protein <=> 3,5,7,9,11,13,15,17,19-Nonaoxo-eicosanoyl-[acp] + 10 CO2 + 10 CoA (R06643, EC 2.3.1.235, 2.3.1.-). Catalysed by minimal PKS ketosynthase (KS/KS alpha): KJK29_16075; minimal PKS chain-length factor (CLF/KS beta): KJK29_16070; minimal PKS acyl carrier protein: KJK29_16210.
11) 3,5,7,9,11,13,15,17,19-Nonaoxo-eicosanoyl-[acp] => 7,9,12-Decaketide intermediate 1. Reaction R09260. No gene is listed for this step.
12) 7,9,12-Decaketide intermediate 1 <=> 7,9,12-Decaketide intermediate 2. 7,9,12-Decaketide intermediate 1 + NADPH + H+ <=> 7,9,12-Decaketide intermediate 2 + NADP+ (R09263, EC 1.1.1.-). Catalysed by ketoreductase: KJK29_16150.
13) 7,9,12-Decaketide intermediate 2 <=> 7,9,12-Decaketide intermediate 3. Reaction R09266. No gene is listed for this step.
14) 7,9,12-Decaketide intermediate 3 <=> Deoxynogalonate (R09325). Catalysed by cyclase: KJK29_16130.
15) From the product of step 10: 3,5,7,9,11,13,15,17,19-Nonaoxo-eicosanoyl-[acp] <=> 7,12-Decaketide intermediate 1. Reaction R09268. No gene is listed for this step.
16) 7,12-Decaketide intermediate 1 <=> Decaketide tricyclic intermediate (R09350). Catalysed by cyclase: KJK29_16130.
17) From the product of step 10: 3,5,7,9,11,13,15,17,19-Nonaoxo-eicosanoyl-[acp] <=> 9,14-Decaketide intermediate 1. Reaction R09269. No gene is listed for this step.

Heme biosynthesis, plants and bacteria, glutamate => heme (module M00121, partly present)
1) L-Glutamate <=> L-Glutamyl-tRNA(Glu). tRNA(Glu) + L-Glutamate + ATP <=> L-Glutamyl-tRNA(Glu) + Diphosphate + AMP (R05578, EC 6.1.1.17). Catalysed by glutamyl-tRNA synthetase: KJK29_09865.
2) L-Glutamyl-tRNA(Glu) <=> (S)-4-Amino-5-oxopentanoate. Reaction R04109 (KJK29_15525), as in step 1 of module M00846.
3) (S)-4-Amino-5-oxopentanoate <=> 5-Aminolevulinate. Reaction R02272 (hemL, KJK29_33085), as in step 2 of module M00846.
4) 5-Aminolevulinate <=> Porphobilinogen. Reaction R00036 (hemB), as in step 3 of module M00846.
5) Porphobilinogen <=> Hydroxymethylbilane. Reaction R00084 (hemC), as in step 4 of module M00846.
6) Hydroxymethylbilane <=> Uroporphyrinogen III. Reaction R03165 (KJK29_23235, KJK29_15515), as in step 5 of module M00846.
7) Uroporphyrinogen III <=> Coproporphyrinogen III. Uroporphyrinogen III <=> Coproporphyrinogen III + 4 CO2 (R03197, EC 4.1.1.37). Catalysed by uroporphyrinogen decarboxylase: hemE (KJK29_07495).
8) Coproporphyrinogen III <=> Protoporphyrinogen IX. Reaction R03220 or R06895. No gene is listed for this step.
9) Protoporphyrinogen IX <=> Protoporphyrin. Protoporphyrinogen IX + 3 Oxygen <=> Protoporphyrin + 3 Hydrogen peroxide (R03222, EC 1.3.3.4). Catalysed by protoporphyrinogen/coproporphyrinogen III oxidase: hemG (KJK29_07450).
10) Protoporphyrin <=> Heme. Protoporphyrin + Fe2+ <=> Heme + 2 H+ (R00310, EC 4.98.1.1). Catalysed by protoporphyrin/coproporphyrin ferrochelatase: KJK29_08445.

Lysine biosynthesis, DAP aminotransferase pathway, aspartate => lysine (module M00527, partly present)
1) L-Aspartate <=> 4-Phospho-L-aspartate. Reaction R00480 (KJK29_16715), as in step 1 of module M00018.
2) 4-Phospho-L-aspartate <=> L-Aspartate 4-semialdehyde. Reaction R02291 (KJK29_16710, KJK29_24970), as in step 2 of module M00018.
3) L-Aspartate 4-semialdehyde <=> (2S,4S)-4-Hydroxy-2,3,4,5-tetrahydrodipicolinate. L-Aspartate 4-semialdehyde + Pyruvate <=> (2S,4S)-4-Hydroxy-2,3,4,5-tetrahydrodipicolinate + H2O (R10147, EC 4.3.3.7). Catalysed by 4-hydroxy-tetrahydrodipicolinate synthase: dapA (KJK29_09005), KJK29_25850, dapA (KJK29_29560), KJK29_29720.
4) (2S,4S)-4-Hydroxy-2,3,4,5-tetrahydrodipicolinate <=> 2,3,4,5-Tetrahydrodipicolinate. 2,3,4,5-Tetrahydrodipicolinate + NAD+ + H2O <=> (2S,4S)-4-Hydroxy-2,3,4,5-tetrahydrodipicolinate + NADH + H+ (R04198, EC 1.17.1.8). Catalysed by 4-hydroxy-tetrahydrodipicolinate reductase: dapB (KJK29_09030). Alternatively: 2,3,4,5-Tetrahydrodipicolinate + NADP+ + H2O <=> (2S,4S)-4-Hydroxy-2,3,4,5-tetrahydrodipicolinate + NADPH + H+ (R04199, EC 1.17.1.8). Catalysed by 4-hydroxy-tetrahydrodipicolinate reductase: dapB.
5) 2,3,4,5-Tetrahydrodipicolinate <=> LL-2,6-Diaminoheptanedioate. Reaction R07613. No gene is listed for this step.
6) LL-2,6-Diaminoheptanedioate <=> meso-2,6-Diaminoheptanedioate (R02735, EC 5.1.1.7). Catalysed by diaminopimelate epimerase: dapF (KJK29_08735).
7) meso-2,6-Diaminoheptanedioate <=> L-Lysine. meso-2,6-Diaminoheptanedioate <=> L-Lysine + CO2 (R00451, EC 4.1.1.20). Catalysed by diaminopimelate decarboxylase: lysA (KJK29_00680), KJK29_02270, KJK29_07785, lysA (KJK29_11020), KJK29_22635.

Pyocyanine biosynthesis, chorismate => pyocyanine (module M00835, partly present)
1) Chorismate <=> 2-Amino-2-deoxyisochorismate. 2-Amino-2-deoxyisochorismate + L-Glutamate <=> Chorismate + L-Glutamine (R08956, EC 2.6.1.86). Catalysed by 2-amino-4-deoxychorismate synthase: KJK29_05875, KJK29_28315.
2) 2-Amino-2-deoxyisochorismate <=> (5S,6S)-6-Amino-5-hydroxycyclohexa-1,3-diene-1-carboxylate. 2-Amino-2-deoxyisochorismate + H2O <=> (5S,6S)-6-Amino-5-hydroxycyclohexa-1,3-diene-1-carboxylate + Pyruvate (R11463, EC 3.3.2.15). Catalysed by trans-2,3-dihydro-3-hydroxyanthranilic acid synthase: KJK29_05880.
3) (5S,6S)-6-Amino-5-hydroxycyclohexa-1,3-diene-1-carboxylate <=> (1R,6S)-6-Amino-5-oxocyclohex-2-ene-1-carboxylate (R09707, EC 5.3.3.17). Catalysed by trans-2,3-dihydro-3-hydroxyanthranilate isomerase: KJK29_05830.
4) (1R,6S)-6-Amino-5-oxocyclohex-2-ene-1-carboxylate <=> (1R,5aS,6R)-4a-Hydroxy-1,4,4a,5,5a,6,9,10a-octahydrophenazine-1,6-dicarboxylate. 2 (1R,6S)-6-Amino-5-oxocyclohex-2-ene-1-carboxylate <=> (1R,5aS,6R)-4a-Hydroxy-1,4,4a,5,5a,6,9,10a-octahydrophenazine-1,6-dicarboxylate + H2O (R11568). Catalysed by phenazine biosynthesis protein: KJK29_05855.
5) (1R,5aS,6R)-4a-Hydroxy-1,4,4a,5,5a,6,9,10a-octahydrophenazine-1,6-dicarboxylate <=> (1R,6R)-1,4,5,5a,6,9-Hexahydrophenazine-1,6-dicarboxylate. (1R,5aS,6R)-4a-Hydroxy-1,4,4a,5,5a,6,9,10a-octahydrophenazine-1,6-dicarboxylate <=> (1R,6R)-1,4,5,5a,6,9-Hexahydrophenazine-1,6-dicarboxylate + H2O (R11569). Catalysed by phenazine biosynthesis protein: KJK29_05855.
6) (1R,6R)-1,4,5,5a,6,9-Hexahydrophenazine-1,6-dicarboxylate => (1R,10aS)-1,4,10,10a-Tetrahydrophenazine-1-carboxylate. (1R,6R)-1,4,5,5a,6,9-Hexahydrophenazine-1,6-dicarboxylate + Oxygen <=> (1R,10aS)-1,4,10,10a-Tetrahydrophenazine-1-carboxylate + Hydrogen peroxide + CO2 (R11570). Non-enzymatic.
7) (1R,10aS)-1,4,10,10a-Tetrahydrophenazine-1-carboxylate <=> (10aS)-10,10a-Dihydrophenazine-1-carboxylate. (1R,10aS)-1,4,10,10a-Tetrahydrophenazine-1-carboxylate + Oxygen <=> (10aS)-10,10a-Dihydrophenazine-1-carboxylate + Hydrogen peroxide (R11491, EC 1.10.3.16). Catalysed by dihydrophenazinedicarboxylate synthase: phzG (KJK29_05865).
8) (10aS)-10,10a-Dihydrophenazine-1-carboxylate <=> 5,10-Dihydrophenazine-1-carboxylate (R11576). Non-enzymatic.
9) 5,10-Dihydrophenazine-1-carboxylate => Phenazine-1-carboxylate. 5,10-Dihydrophenazine-1-carboxylate + Oxygen <=> Phenazine-1-carboxylate + Hydrogen peroxide (R11577). Non-enzymatic.
10) Phenazine-1-carboxylate <=> 5-Methylphenazine-1-carboxylate. S-Adenosyl-L-methionine + Phenazine-1-carboxylate + H+ <=> S-Adenosyl-L-homocysteine + 5-Methylphenazine-1-carboxylate (R11533, EC 2.1.1.327). Catalysed by phenazine-1-carboxylate N-methyltransferase: KJK29_05845.
11) 5-Methylphenazine-1-carboxylate <=> Pyocyanine. Reaction R11346. No gene is listed for this step.

Shikimate pathway, phosphoenolpyruvate + erythrose-4P => chorismate (module M00022, partly present)
1) Phosphoenolpyruvate + D-Erythrose 4-phosphate <=> 2-Dehydro-3-deoxy-D-arabino-heptonate 7-phosphate. Phosphoenolpyruvate + D-Erythrose 4-phosphate + H2O <=> 2-Dehydro-3-deoxy-D-arabino-heptonate 7-phosphate + Orthophosphate (R01826, EC 2.5.1.54). Catalysed by 3-deoxy-7-phosphoheptulonate synthase: KJK29_05885, KJK29_28325.
2) 2-Dehydro-3-deoxy-D-arabino-heptonate 7-phosphate <=> 3-Dehydroquinate. 2-Dehydro-3-deoxy-D-arabino-heptonate 7-phosphate <=> 3-Dehydroquinate + Orthophosphate (R03083, EC 4.2.3.4). Catalysed by 3-dehydroquinate synthase: aroB (KJK29_31950).
3) 3-Dehydroquinate <=> 3-Dehydroshikimate. 3-Dehydroquinate <=> 3-Dehydroshikimate + H2O (R03084, EC 4.2.1.10). Catalysed by 3-dehydroquinate dehydratase II: aroQ (KJK29_29270).
4) 3-Dehydroshikimate <=> Shikimate. Reaction R02413. No gene is listed for this step.
5) Shikimate <=> Shikimate 3-phosphate. ATP + Shikimate <=> ADP + Shikimate 3-phosphate (R02412, EC 2.7.1.71). Catalysed by shikimate kinase: KJK29_31945.
6) Shikimate 3-phosphate <=> 5-O-(1-Carboxyvinyl)-3-phosphoshikimate. Phosphoenolpyruvate + Shikimate 3-phosphate <=> Orthophosphate + 5-O-(1-Carboxyvinyl)-3-phosphoshikimate (R03460, EC 2.5.1.19). Catalysed by 3-phosphoshikimate 1-carboxyvinyltransferase: aroA (KJK29_11515).
7) 5-O-(1-Carboxyvinyl)-3-phosphoshikimate <=> Chorismate. 5-O-(1-Carboxyvinyl)-3-phosphoshikimate <=> Chorismate + Orthophosphate (R01714, EC 4.2.3.5). Catalysed by chorismate synthase: aroC (KJK29_31940).

Tryptophan biosynthesis, chorismate => tryptophan (module M00023, partly present)
1) Chorismate <=> Anthranilate. Chorismate + Ammonia <=> Anthranilate + Pyruvate + H2O (R00985, EC 4.1.3.27). Catalysed by anthranilate synthase component I: KJK29_28700. Alternatively: Chorismate + L-Glutamine <=> Anthranilate + Pyruvate + L-Glutamate (R00986, EC 4.1.3.27). Catalysed by anthranilate synthase component I: KJK29_28700.
2) Anthranilate <=> N-(5-Phospho-D-ribosyl)anthranilate. N-(5-Phospho-D-ribosyl)anthranilate + Diphosphate <=> Anthranilate + 5-Phospho-alpha-D-ribose 1-diphosphate (R01073, EC 2.4.2.18). Catalysed by anthranilate phosphoribosyltransferase: trpD (KJK29_28155).
3) N-(5-Phospho-D-ribosyl)anthranilate <=> 1-(2-Carboxyphenylamino)-1-deoxy-D-ribulose 5-phosphate (R03509, EC 5.3.1.24). Catalysed by phosphoribosyl isomerase A: priA.
4) 1-(2-Carboxyphenylamino)-1-deoxy-D-ribulose 5-phosphate <=> Indoleglycerol phosphate. 1-(2-Carboxyphenylamino)-1-deoxy-D-ribulose 5-phosphate <=> Indoleglycerol phosphate + CO2 + H2O (R03508, EC 4.1.1.48). Catalysed by indole-3-glycerol phosphate synthase: trpC (KJK29_28720).
5) Indoleglycerol phosphate <=> L-Tryptophan. L-Serine + Indoleglycerol phosphate <=> L-Tryptophan + D-Glyceraldehyde 3-phosphate + H2O (R02722, EC 4.2.1.20). Catalysed by tryptophan synthase alpha chain: KJK29_28735; tryptophan synthase beta chain: trpB (KJK29_28730).

Riboflavin biosynthesis, plants and bacteria, GTP => riboflavin/FMN/FAD (module M00125, partly present)
1) GTP <=> 2,5-Diamino-6-(5-phospho-D-ribosylamino)pyrimidin-4(3H)-one. GTP + 4 H2O <=> Formate + 2,5-Diamino-6-(5-phospho-D-ribosylamino)pyrimidin-4(3H)-one + 2 Orthophosphate (R00425, EC 3.5.4.25). Catalysed by GTP cyclohydrolase II: ribA (KJK29_04870), KJK29_19875; 3,4-dihydroxy 2-butanone 4-phosphate synthase / GTP cyclohydrolase II: KJK29_32165.
2) 2,5-Diamino-6-(5-phospho-D-ribosylamino)pyrimidin-4(3H)-one <=> 5-Amino-6-(5'-phosphoribosylamino)uracil. Reaction R03459. No gene is listed for this step.
3) 5-Amino-6-(5'-phosphoribosylamino)uracil <=> 5-Amino-6-(5'-phospho-D-ribitylamino)uracil. Reaction R03458. No gene is listed for this step.
4) 5-Amino-6-(5'-phospho-D-ribitylamino)uracil <=> 5-Amino-6-(1-D-ribitylamino)uracil. Reaction R07280. No gene is listed for this step.
5) New starting compound: D-Ribulose 5-phosphate <=> L-3,4-Dihydroxybutan-2-one 4-phosphate. D-Ribulose 5-phosphate <=> L-3,4-Dihydroxybutan-2-one 4-phosphate + Formate (R07281, EC 4.1.99.12). Catalysed by 3,4-dihydroxy 2-butanone 4-phosphate synthase / GTP cyclohydrolase II: KJK29_32165.
6) 5-Amino-6-(1-D-ribitylamino)uracil + L-3,4-Dihydroxybutan-2-one 4-phosphate <=> 6,7-Dimethyl-8-(D-ribityl)lumazine. 5-Amino-6-(1-D-ribitylamino)uracil + L-3,4-Dihydroxybutan-2-one 4-phosphate <=> 6,7-Dimethyl-8-(D-ribityl)lumazine + 2 H2O + Orthophosphate (R04457, EC 2.5.1.78). Catalysed by 6,7-dimethyl-8-ribityllumazine synthase: ribH (KJK29_32170).
7) 6,7-Dimethyl-8-(D-ribityl)lumazine <=> Riboflavin. 2 6,7-Dimethyl-8-(D-ribityl)lumazine <=> Riboflavin + 5-Amino-6-(1-D-ribitylamino)uracil (R00066, EC 2.5.1.9). Catalysed by riboflavin synthase: KJK29_32155.
8) Riboflavin <=> FMN. ATP + Riboflavin <=> ADP + FMN (R00549, EC 2.7.1.26). Catalysed by riboflavin kinase / FMN adenylyltransferase: KJK29_09085.
9) FMN <=> FAD. ATP + FMN <=> Diphosphate + FAD (R00161, EC 2.7.7.2). Catalysed by riboflavin kinase / FMN adenylyltransferase: KJK29_09085.

Trehalose biosynthesis, D-glucose-1P => trehalose (module M00565, partly present)
1) D-Glucose 1-phosphate <=> ADP-glucose. ATP + D-Glucose 1-phosphate <=> Diphosphate + ADP-glucose (R00948, EC 2.7.7.27). Catalysed by glucose-1-phosphate adenylyltransferase: glgC (KJK29_03430).
2) ADP-glucose <=> Amylose. Reaction R02421. No gene is listed for this step.
3) Amylose <=> Starch (R02110, EC 2.4.1.18). Catalysed by 1,4-alpha-glucan branching enzyme: glgB (KJK29_10530), glgB (KJK29_37965).
4) Starch <=> Maltodextrin. Starch + n H2O <=> (n+1) Maltodextrin (R11261, EC 3.2.1.68). Catalysed by isoamylase: glgX (KJK29_06990), glgX (KJK29_10440), glgX (KJK29_37995).
5) Maltodextrin <=> 1-alpha-D-[(1->4)-alpha-D-Glucosyl](n-1)-alpha-D-glucopyranoside (R01824, EC 5.4.99.15). Catalysed by (1->4)-alpha-D-glucan 1-alpha-D-glucosylmutase: treY (KJK29_06995).
6) 1-alpha-D-[(1->4)-alpha-D-Glucosyl](n-1)-alpha-D-glucopyranoside <=> alpha,alpha-Trehalose. 1-alpha-D-[(1->4)-alpha-D-Glucosyl](n-1)-alpha-D-glucopyranoside + H2O <=> alpha,alpha-Trehalose + Maltodextrin (R11256, EC 3.2.1.141). Catalysed by maltooligosyltrehalose trehalohydrolase: treZ (KJK29_07015).

Dihydrokalafungin biosynthesis, octaketide => dihydrokalafungin (module M00779, partly present)
1) Octaketide bicyclic intermediate <=> (S)-Chiral alcohol. Octaketide bicyclic intermediate + NADPH + H+ <=> (S)-Chiral alcohol + NADP+ (R09306, EC 1.1.1.-). Catalysed by ketoreductase RED1: KJK29_34475.
2) (S)-Chiral alcohol <=> (S)-Hemiketal (R09307). Catalysed by ketoreductase RED1: KJK29_34475.
